CAG-269_sp904384245 (ParkinsonLab/Chicken_microbiome): biotin-carboxyl carrier protein assembly
Organism: an organism or community that the file does not name
3 reactions and 3 genes.

- Acetyl-CoA + carboxybiotin => Malonyl-CoA + BIOT in the cytosol. Acetyl-CoA carbon-dioxide ligase (EC 2.1.3.15), encoded by k141_147_6739_5951 and k141_147_7840_7022.
- ATP + H2CO3 + Holo-[carboxylase] => Phosphate + H+ + ADP + Carboxybiotin-carboxyl-carrier protein in the cytosol. biotin-carboxyl-carrier-protein:carbon-dioxide ligase (ADP-forming) (EC 6.3.4.14), encoded by k141_147_9442_8105. KEGG R04385; MetaNetX MNXR96330.
- Acetyl-CoA + Carboxybiotin-carboxyl-carrier protein => Malonyl-CoA + Holo-[carboxylase] in the cytosol. Acetyl-CoA:carbon-dioxide ligase (ADP-forming) (EC 2.1.3.15), encoded by k141_147_6739_5951 and k141_147_7840_7022. KEGG R04386; MetaNetX MNXR95220.

Genes: k141_147_6739_5951, k141_147_7840_7022, k141_147_9442_8105